Cyanoamino acid metabolism in Frankia alni (strain ACN14a)
Subsystem of Path2Models BMID000000141887, a genome-scale metabolic model of Frankia alni (strain ACN14a). It holds 4 reactions and 11 genes.
The model assigns no subsystems; reactions are grouped by the KEGG pathway of their KEGG reaction, so a group may be only a fragment of its pathway. Arrows are two-way because the pipeline did not curate directions.

1. 5,10-Methylenetetrahydrofolate:glycine hydroxymethyltransferase, EC 2.1.2.1
   (6R)-5,10-methylenetetrahydrofolate + H2O + glycine <-> L-serine + (6S)-5,6,7,8-tetrahydrofolate  (intracellular)
   Genes: FRAAL1125 or FRAAL5942 or FRAAL5148 or MetaCyc_GJ82_1108_MONOMER or MetaCyc_GJ82_5842_MONOMER

2. Formamide amidohydrolase, EC 3.5.1.49
   formamide + H2O <-> NH4(+) + formate  (intracellular)
   Genes: MetaCyc_GJ82_4202_MONOMER

3. L-aspartate:ammonia ligase (AMP-forming), EC 6.3.1.1, 6.3.5.4
   H(+) + diphosphate(3-) + AMP + L-asparagine zwitterion <-> NH4(+) + ATP + L-aspartate(1-)  (intracellular)
   Genes: FRAAL4488 or FRAAL4922 or FRAAL5643 or MetaCyc_GJ82_4423_MONOMER or MetaCyc_GJ82_5552_MONOMER

4. L-Asparagine amidohydrolase, EC 3.5.1.1, 3.5.1.38, 3.5.5.4
   NH4(+) + L-aspartate(1-) <-> L-asparagine zwitterion + H2O  (intracellular)
   Genes: FRAAL4488 or FRAAL4922 or FRAAL5643

Genes: FRAAL1125, FRAAL5942, FRAAL5148, MetaCyc_GJ82_1108_MONOMER, MetaCyc_GJ82_5842_MONOMER, FRAAL4488, FRAAL4922, FRAAL5643, MetaCyc_GJ82_4423_MONOMER, MetaCyc_GJ82_5552_MONOMER, MetaCyc_GJ82_4202_MONOMER